Path2Models BMID000000141374: Chloroalkane and chloroalkene degradation
Organism: Bacillus weihenstephanensis (strain KBAB4)
7 reactions and 8 genes.
The model assigns no subsystems; reactions are grouped by the KEGG pathway of their KEGG reaction, so a group may be only a fragment of its pathway. Arrows are two-way because the pipeline did not curate directions.

reaction | equation | compartment | EC | gene rule | PMID
R05351 | H(+) + NADH(2-) + acetyl-CoA(4-) <-> CoA + oxirane + NAD(+) | intracellular | 1.1.1.- | BcerKBAB4_3485 | -
trans-3-Chloro-2-propene-1-ol:NAD+ oxidoreductase | H(+) + NADH(2-) + trans-3-Chloroallyl aldehyde <-> 3-chloroprop-2-en-1-ol + NAD(+) | intracellular | 1.1.1.1 | BcerKBAB4_2089 or BcerKBAB4_4218 | -
cis-3-chloro-2-propene-1-ol:NAD+ oxidoreductase | H(+) + NADH(2-) + cis-3-Chloroallyl aldehyde <-> cis-3-chloroprop-2-en-1-ol + NAD(+) | intracellular | 1.1.1.1 | BcerKBAB4_2089 or BcerKBAB4_4218 | -
Chloroacetaldehyde:NAD+ oxidoreductase | 2 H(+) + NADH(2-) + chloroacetate <-> chloroacetaldehyde + H2O + NAD(+) | intracellular | 1.2.1.-, 1.2.1.3 | BcerKBAB4_1200 or BcerKBAB4_2634 or BcerKBAB4_3257 | -
R05237 | H2O + trans-3-Chloroallyl aldehyde <-> 2 H(+) + 3-chloroacrylate | intracellular | 1.2.1.3 | BcerKBAB4_1200 or BcerKBAB4_2634 or BcerKBAB4_3257 | -
R05238 | H2O + cis-3-Chloroallyl aldehyde <-> 2 H(+) + cis-3-Chloroacrylic acid | intracellular | 1.2.1.3 | BcerKBAB4_1200 or BcerKBAB4_2634 or BcerKBAB4_3257 | -
Chloroacetic acid halidohydrolase | H(+) + glycolate + Cl(-) <-> chloroacetate + H2O | intracellular | 3.8.1.10, 3.8.1.2, 3.8.1.3, 3.8.1.9 | BcerKBAB4_3072 or BcerKBAB4_5202 | -

Genes: BcerKBAB4_3485, BcerKBAB4_2089, BcerKBAB4_4218, BcerKBAB4_1200, BcerKBAB4_2634, BcerKBAB4_3257, BcerKBAB4_3072, BcerKBAB4_5202